ccme_p (ZOROLOLO/Chroococcidiopsis_GEM): L-lysine biosynthesis II
Organism: an organism or community that the file does not name
8 reactions and 8 genes.

reaction | equation | compartment | EC | gene rule | PMID
ATP:L-aspartate 4-phosphotransferase | ATP + L-Aspartate <=> ADP + 4-Phospho-L-aspartate | cytosol | 2.7.2.4 | NZ_CP083761_1_2497 | -
L-Aspartate-4-semialdehyde:NADP+ oxidoreductase (phosphorylating) | Phosphate + NADP + L-Aspartate4-semialdehyde <=> H+ + NADPH + 4-Phospho-L-aspartate | cytosol | 1.2.1.11 | NZ_CP083761_1_1109 | -
L-Aspartate-4-semialdehyde hydro-lyase (adding pyruvate and cyclizing) | Pyruvate + L-Aspartate4-semialdehyde => H2O + H+ + (2S,4S)-4-Hydroxy-2,3,4,5-tetrahydrodipicolinate | cytosol | 4.3.3.7 | NZ_CP083761_1_1108 | -
2,3,4,5-Tetrahydrodipicolinate:NAD+ oxidoreductase | H+ + NADH + (2S,4S)-4-Hydroxy-2,3,4,5-tetrahydrodipicolinate => H2O + NAD + tetrahydrodipicolinate | cytosol | 1.17.1.8 | NZ_CP083761_1_2277 | -
2,3,4,5-Tetrahydrodipicolinate:NADP+ oxidoreductase | H+ + NADPH + (2S,4S)-4-Hydroxy-2,3,4,5-tetrahydrodipicolinate => H2O + NADP + tetrahydrodipicolinate | cytosol | 1.17.1.8 | NZ_CP083761_1_2277 | -
N6-Acetyl-LL-2,6-diaminoheptanedioate amidohydrolase | H2O + N-acetyl-LL-2,6-diaminopimelate => Acetate + LL-2,6-Diaminopimelate | cytosol | 3.5.1.47 | NZ_CP083761_1_3019 or NZ_CP083761_1_4253 | -
LL-2,6-Diaminoheptanedioate 2-epimerase | LL-2,6-Diaminopimelate <=> meso-2,6-Diaminopimelate | cytosol | 5.1.1.7 | NZ_CP083761_1_183 | -
meso-2,6-diaminoheptanedioate carboxy-lyase (L-lysine-forming) | H+ + meso-2,6-Diaminopimelate => CO2 + L-Lysine | cytosol | 4.1.1.20 | NZ_CP083761_1_2031 | -

Genes: NZ_CP083761_1_2031, NZ_CP083761_1_2497, NZ_CP083761_1_1109, NZ_CP083761_1_1108, NZ_CP083761_1_3019, NZ_CP083761_1_4253, NZ_CP083761_1_183, NZ_CP083761_1_2277